Propanoate metabolism in Bacteroides dorei CL03T12C01
Subsystem of AGORA2 Bacteroides dorei CL03T12C01, a genome-scale metabolic model of Bacteroides dorei CL03T12C01, version 2.01. It holds 12 reactions and 26 genes.

1. Acetoacetyl Coenzyme A:Acetate Coa-Transferase (AACOAT), EC 6.2.1.16
   Acetoacetate + ATP + CoA => Acetoacetyl-CoA + AMP + Diphosphate  (cytosol)
   Genes: unknown gene and (ABI39_RS15140 or ABI39_RS07795 or GKD17_RS14460 or ABI39_RS20010 or WP_007852130.1 or GKD17_RS16245 or ABI39_RS00045 or ABI39_RS13880 or GKD17_RS01665)

2. ATP:branched-chain-fatty-acid 1-phosphotransferase (BFAPT)
   ATP + H+ + Isobutyrate, 2-Methylpropanoate <=> 2-Methylpropanoyl phosphate + ADP  (cytosol)
   Genes: WP_007854227.1

3. 2-Methylisocitrate Dehydratase (MICITDr), EC 4.2.1.99
   (Z)-but-2-ene-1,2,3-tricarboxylate + H2O <=> (2S,3R)-3-hydroxybutane-1,2,3-tricarboxylate  (cytosol)
   Genes: ABI39_RS11475

4. Methylmalonyl-CoA mutase (MMM2r), EC 5.4.99.2
   Succinyl-CoA <=> (R)-methylmalonyl-CoA(5-)  (cytosol)
   Genes: ABI39_RS01655 or scpA

5. methylmalonyl-CoA epimerase (MME), EC 5.1.99.1
   (R)-methylmalonyl-CoA(5-) <=> (S)-methylmalonyl-CoA(5-)  (cytosol)
   Genes: ABI39_RS12430 or mce

6. S 2 Methyl 3 oxopropanoyl CoA pyruvate carboxyltransferase (PYRCT)
   (S)-methylmalonyl-CoA(5-) + Pyruvate <=> Oxaloacetate + Propanoyl-CoA  (cytosol)
   Genes: ABI39_RS17400 or pyrB

7. Malonyl CoA pyruvate carboxytransferase (MALCOAPYRCT)
   Malonyl-CoA + Pyruvate <=> Acetyl-CoA + Oxaloacetate  (cytosol)
   Genes: pyrB or ABI39_RS17400

8. Propanoyl-CoA:acetyl-CoA C-acyltransferase (PPCOACAT)
   choloyl-CoA(4-) + Propanoyl-CoA <=> 3alpha,7alpha,12alpha-trihydroxy-24-oxo-5beta-cholestan-26-oyl-CoA(4-) + CoA  (cytosol)
   Genes: ABI39_RS20500

9. Phosphate acetyltransferase (PTA2), EC 2.3.1.8
   phosphate + Propanoyl-CoA => CoA + Propanoyl phosphate  (cytosol)
   Genes: ABI39_RS02730 or pta

10. Propionate kinase (PPAKr), EC 2.7.2.1
   ADP + Propanoyl phosphate <=> ATP + Propionate  (cytosol)
   Genes: GKD17_RS18765 or ABI39_RS02735

11. 3-Oxopropanoate:NADP+ oxidoreductase (decarboxylating, CoA-acetylating) (MMSAD5)
   CoA + 3-oxopropanoate + NADP+ <=> H+ + Malonyl-CoA + NADPH  (cytosol)
   Genes: ABI39_RS01110 or GKD17_RS17250

12. 2-Oxobutanoate formate lyase (OBTFL), EC 2.3.1.54
   2-Oxobutanoate + CoA => Formate + Propanoyl-CoA  (cytosol)
   Genes: ABI39_RS14450 or ABI39_RS04215